1150298.0 (lanl/friendlyNets): Cysteine and methionine metabolism
Organism: Fusicatenibacter saccharivorans
19 reactions and 15 genes.
The model file names no subsystems; reactions are grouped by the subsystem or pathway that their identifiers have in BiGG, VMH, KEGG or MetaCyc, so a group may be only a fragment of its pathway.

1. acetyl-CoA:L-serine O-acetyltransferase, EC 2.3.1.30
   Acetyl-CoA + L-Serine => CoA + O-Acetyl-L-serine  (cytosol)
   Genes: WP_022463068.1

2. O3-acetyl-L-serine:hydrogen-sulfide 2-amino-2-carboxyethyltransferase, EC 2.5.1.47, 2.5.1.65
   H2S + O-Acetyl-L-serine => Acetate + L-Cysteine  (cytosol)
   Genes: WP_055221811.1

3. O-Acetyl-L-homoserine succinate-lyase (adding cysteine), EC 2.5.1.48
   L-Cysteine + O-Acetyl-L-homoserine <=> Acetate + H+ + Cystathionine  (cytosol)
   Genes: WP_022462536.1

4. RXN-721
   L-Cysteine + O-Acetyl-L-homoserine <=> (2R)-2-azaniumyl-4-{[(2R)-2-azaniumyl-2-carboxylatoethyl]sulfanyl}butanoate + Acetate + H+  (cytosol)
   Genes: WP_022462536.1

5. O-Succinyl-L-homoserine succinate-lyase (adding cysteine), EC 2.5.1.48, 4.2.99.9
   L-Cysteine + O-Succinyl-L-homoserine <=> Succinate + H+ + (2R)-2-azaniumyl-4-{[(2R)-2-azaniumyl-2-carboxylatoethyl]sulfanyl}butanoate  (cytosol)
   Genes: WP_055221806.1 or WP_055219732.1 or WP_022462536.1

6. L-Cysteine:2-oxoglutarate aminotransferase, EC 2.6.1.1, 2.6.1.3
   2-Oxoglutarate + L-Cysteine <=> Mercaptopyruvate + L-Glutamate  (cytosol)
   Genes: WP_055220028.1 or WP_055221300.1

7. L-cysteine:NAD+ oxidoreductase, EC 1.8.1.6
   NAD + 2 L-Cysteine => NADH + H+ + L-Cystine  (cytosol)

8. L-cysteine:2-oxoglutarate aminotransferase, EC 2.6.1.1
   2-Oxoglutarate + L-Cysteine => D-Glutamate + Mercaptopyruvate  (cytosol)

9. Methylthioadenosine methylthioribohydrolase, EC 3.2.2.16, 3.2.2.9
   5-Methylthioadenosine + H2O <=> Adenine + 5-Methylthio-D-ribose  (cytosol)
   Genes: (WP_022463063.1 or WP_055219144.1) and (WP_022463063.1 or WP_055219144.1)

10. S-Adenosyl-L-homocysteine homocysteinylribohydrolase, EC 3.2.2.9
   H2O + S-Adenosyl-homocysteine <=> Adenine + S-Ribosylhomocysteine  (cytosol)
   Genes: WP_022463063.1 or WP_055219144.1

11. O-acetyl-L-homoserine acetate-lyase (L-homocysteine forming)
   O-Acetyl-L-homoserine + H2S2O3 + trdrd => Acetate + H+ + Sulfite + Homocysteine + trdox  (cytosol)
   Genes: WP_055221806.1 or WP_055219732.1

12. 5-Methyltetrahydrofolate:L-homocysteine S-methyltransferase, EC 2.1.1.13
   Homocysteine + 5-Methyltetrahydrofolate <=> L-Methionine + Tetrahydrofolate  (cytosol)
   Genes: WP_055220913.1

13. ATP:L-methionine S-adenosyltransferase, EC 2.5.1.6
   L-Methionine + H2O + ATP => Phosphate + PPi + S-Adenosyl-L-methionine + H+  (cytosol)
   Genes: WP_055220325.1 or WP_055056100.1

14. S-Adenosyl-L-homocysteine hydrolase, EC 3.3.1.1
   H2O + S-Adenosyl-homocysteine <=> Homocysteine + Adenosine  (cytosol)
   Genes: WP_055219386.1

15. D-cysteine sulfide-lyase (deaminating; pyruvate-forming), EC 4.4.1.15
   D-Cysteine + H2O <=> NH3 + Pyruvate + H+ + H2S  (cytosol)
   Genes: PGS38_RS07445

16. O4-succinyl-L-homoserine:hydrogen sulfide S-(3-amino-3-carboxypropyl)transferase, EC 2.5.1.-, 2.5.1.48
   O-Succinyl-L-homoserine + H2S => Succinate + Homocysteine  (cytosol)
   Genes: WP_055221806.1 or WP_055219732.1 or WP_022462536.1

17. O-acetyl-L-homoserine:hydrogen sulfide S-(3-amino-3-carboxypropyl)transferase, EC 2.5.1.49, 4.2.99.10
   H2S + O-Acetyl-L-homoserine => Acetate + Homocysteine  (cytosol)
   Genes: WP_055221806.1 or WP_055219732.1

18. Succinyl-CoA:L-homoserine O-succinyltransferase, EC 2.3.1.46
   Succinyl-CoA + L-Homoserine => CoA + O-Succinyl-L-homoserine  (cytosol)
   Genes: WP_022462522.1

19. O-Succinyl-L-homoserine succinate-lyase (deaminating; 2-oxobutanoate-forming), EC 2.5.1.48, 4.3.1.-
   H2O + O-Succinyl-L-homoserine => NH3 + Succinate + H+ + 2-Oxobutyrate  (cytosol)
   Genes: WP_022462536.1